Phosphatidylethanolamine Biosynthesis PE(20:0/18:2(10E,12Z)+=O(9)) (SMP0127324, PW128943)

Organism: Homo sapiens
Category: Metabolic

Description
Phosphatidylethanolamines (PE) are a class of phospholipids that incorporate a phosphoric acid headgroup into a diacylglycerol backbone. They are the second most abundant phospholipid in eukaryotic cell membranes, and contrary to phosphatidylcholine, it is concentrated with phosphatidylserine in the cell membrane's inner leaflet. In Homo sapiens, there exist two phosphatidylethanolamine biosynthesis pathways. In the visualization, all enzymes that are dark green in colour are membrane-localized. The first pathway synthesizes phosphatidylethanolamine from ethanolamine via the Kennedy pathway. First, the cytosol-localized enzyme choline/ethanolamine kinase catalyzes the conversion of choline into phosphocholine. Second, choline-phosphate cytidylyltransferase, localized to the endoplasmic reticulum membrane, catalyzes the conversion of phosphocholine to CDP-choline. Last, choline/ethanolaminephosphotransferase catalyzes phosphatidylcholine biosynthesis from CDP-choline. It requires either magnesium or manganese ions as cofactors. Phosphatidylethanolamine is also synthesized from phosphatidylserine at the mitochondrial inner membrane by phosphatidylserine decarboxylase. Phosphatidylserine, itself, is synthesized using a base-exchange reaction with phosphatidylcholine. This reaction is catalyzed by phosphatidylserine synthase which is located in the endoplasmic reticulum membrane.

Proteins
Choline/ethanolamine kinase (CHKB, Q9Y259); Ethanolamine-phosphate cytidylyltransferase (PCYT2, Q99447); PhosphatidylSerine SYnthase; Choline/EthanolaminePhosphoTransferase

Genes in the diagram
CHKA, PTDSS1, PISD, CEPT1

Metabolites
Adenosine diphosphate; Adenosine triphosphate; Carbon dioxide; CDP-ethanolamine; Choline; Cytidine monophosphate; Cytidine triphosphate; Ethanolamine; Hydrogen Ion; L-Serine; O-Phosphoethanolamine; Phosphatidylcholine; Pyrophosphate

Reactions among these elements
1. Ethanolamine + Adenosine triphosphate => O-Phosphoethanolamine + Adenosine diphosphate + Hydrogen Ion; catalysed by Choline/ethanolamine kinase (CHKA)
2. Cytidine triphosphate + O-Phosphoethanolamine => Pyrophosphate + CDP-ethanolamine; catalysed by Ethanolamine-phosphate cytidylyltransferase (PCYT2)

References
PMID 22791820, PMID 10893425, PMID 19915674, PMID 1618328, PMID 16554811, PMID 15489334, PMID 9083101, PMID 14702039